Model Exported from COBRA Toolbox (hongzhonglu/yeast_GEM_multi_omics_analysis): Inositol phosphate metabolism
Organism: Saccharomyces cerevisiae S288C
24 reactions and 9 genes.

1. 4PP-IP5 depyrophosphorylation to IP6 (r_0073)
   4-diphospho-1D-myo-inositol pentakisphosphate + H2O → H+ + myo-inositol hexakisphosphate + phosphate  (cytoplasm)
   Genes: VIP1 or DDP1
   Note: model.S(601,56) curated (PR #222) | rxnDirection curated (PR #227)

2. 5-diphosphoinositol-1,2,3,4,6-pentakisphosphate diphosphohydrolase (r_0082)
   5-diphospho-1D-myo-inositol pentakisphosphate + H2O → H+ + myo-inositol hexakisphosphate + phosphate  (cytoplasm)
   Genes: DDP1
   Note: model.S(601,65) curated (PR #222)

3. 6PP-IP5 depyrophosphorylation to IP6 (r_0092)
   6-diphospho-1D-myo-inositol pentakisphosphate + H2O → H+ + myo-inositol hexakisphosphate + phosphate  (cytoplasm)
   Genes: VIP1 or DDP1
   Note: model.S(601,75) curated (PR #222) | rxnDirection curated (PR #227)

4. diphosphoinositol-1,3,4,6-tetrakisphosphate diphosphohydrolase (r_0357)
   5,6-bis(diphospho)-1D-myo-inositol tetrakisphosphate + 3 H2O → 3 H+ + myo-inositol 1,3,4,5,6-pentakisphosphate + 3 phosphate  (cytoplasm)
   Genes: DDP1
   Note: model.S(601,314) curated (PR #222)

5. myo-inositol-1-phosphate synthase (r_0758)
   D-glucose 6-phosphate → 1D-myo-inositol 1-phosphate  (cytoplasm)
   Genes: INO1

6. myo-inositol 1-phosphatase (r_0757)
   1D-myo-inositol 1-phosphate + H2O → myo-inositol + phosphate  (cytoplasm)
   Genes: INM2 or INM1

7. PI synthase (1-16:1, 2-16:1), ER membrane (r_2455)
   CDP-diacylglycerol (1-16:1, 2-16:1) + myo-inositol → 2 H+ + CMP + 1-phosphatidyl-1D-myo-inositol (1-16:1, 2-16:1)  (cytoplasm)
   Genes: PIS1
   Note: model.S(1281,1147) curated (PR #222)

8. PI synthase (1-18:0, 2-18:1), ER membrane (r_2460)
   CDP-diacylglycerol (1-18:0, 2-18:1) + myo-inositol → 2 H+ + CMP + 1-phosphatidyl-1D-myo-inositol (1-18:0, 2-18:1)  (cytoplasm)
   Genes: PIS1
   Note: model.S(1281,1152) curated (PR #222)

9. PI 4,5-P2 phosphatase (1-16:0, 2-16:1), cell envelope (r_3192)
   1-phosphatidyl-1D-myo-inositol 4,5-bisphosphate (1-16:0, 2-16:1) + H2O → 2 H+ + 1-phosphatidyl-1D-myo-inositol 4-phosphate (1-16:0, 2-16:1) + phosphate  (cytoplasm)
   Genes: INP51 or INP52 or INP53
   Note: model.S(600,1866) curated (PR #222)

10. PI 4,5-P2 phosphatase (1-16:1, 2-16:1), cell envelope (r_3193)
   1-phosphatidyl-1D-myo-inositol 4,5-bisphosphate (1-16:1, 2-16:1) + H2O → 2 H+ + 1-phosphatidyl-1D-myo-inositol 4-phosphate (1-16:1, 2-16:1) + phosphate  (cytoplasm)
   Genes: INP51 or INP52 or INP53
   Note: model.S(600,1867) curated (PR #222)

11. PI 4,5-P2 phosphatase (1-18:0, 2-16:1), cell envelope (r_3194)
   1-phosphatidyl-1D-myo-inositol 4,5-bisphosphate (1-18:0, 2-16:1) + H2O → 2 H+ + 1-phosphatidyl-1D-myo-inositol 4-phosphate (1-18:0, 2-16:1) + phosphate  (cytoplasm)
   Genes: INP51 or INP52 or INP53
   Note: model.S(600,1868) curated (PR #222)

12. PI 4,5-P2 phosphatase (1-18:1, 2-16:1), cell envelope (r_3195)
   1-phosphatidyl-1D-myo-inositol 4,5-bisphosphate (1-18:1, 2-16:1) + H2O → 2 H+ + 1-phosphatidyl-1D-myo-inositol 4-phosphate (1-18:1, 2-16:1) + phosphate  (cytoplasm)
   Genes: INP51 or INP52 or INP53
   Note: model.S(600,1869) curated (PR #222)

13. PI 4,5-P2 phosphatase (1-16:0, 2-18:1), cell envelope (r_3196)
   1-phosphatidyl-1D-myo-inositol 4,5-bisphosphate (1-16:0, 2-18:1) + H2O → 2 H+ + 1-phosphatidyl-1D-myo-inositol 4-phosphate (1-16:0, 2-18:1) + phosphate  (cytoplasm)
   Genes: INP51 or INP52 or INP53
   Note: model.S(600,1870) curated (PR #222)

14. PI 4,5-P2 phosphatase (1-16:1, 2-18:1), cell envelope (r_3197)
   1-phosphatidyl-1D-myo-inositol 4,5-bisphosphate (1-16:1, 2-18:1) + H2O → 2 H+ + 1-phosphatidyl-1D-myo-inositol 4-phosphate (1-16:1, 2-18:1) + phosphate  (cytoplasm)
   Genes: INP51 or INP52 or INP53
   Note: model.S(600,1871) curated (PR #222)

15. PI 4,5-P2 phosphatase (1-18:0, 2-18:1), cell envelope (r_3198)
   1-phosphatidyl-1D-myo-inositol 4,5-bisphosphate (1-18:0, 2-18:1) + H2O → 2 H+ + 1-phosphatidyl-1D-myo-inositol 4-phosphate (1-18:0, 2-18:1) + phosphate  (cytoplasm)
   Genes: INP51 or INP52 or INP53
   Note: model.S(600,1872) curated (PR #222)

16. PI 4,5-P2 phosphatase (1-18:1, 2-18:1), cell envelope (r_3199)
   1-phosphatidyl-1D-myo-inositol 4,5-bisphosphate (1-18:1, 2-18:1) + H2O → 2 H+ + 1-phosphatidyl-1D-myo-inositol 4-phosphate (1-18:1, 2-18:1) + phosphate  (cytoplasm)
   Genes: INP51 or INP52 or INP53
   Note: model.S(600,1873) curated (PR #222)

17. PI 4,5-P2 phosphatase (1-16:0, 2-16:1), cytoplasm (r_3200)
   H2O + 1-phosphatidyl-1D-myo-inositol 4,5-bisphosphate (1-16:0, 2-16:1) → 2 H+ + phosphate + 1-phosphatidyl-1D-myo-inositol 4-phosphate (1-16:0, 2-16:1)  (cytoplasm)
   Genes: INP51 or INP52 or INP53
   Note: model.S(601,1874) curated (PR #222)

18. PI 4,5-P2 phosphatase (1-16:1, 2-16:1), cytoplasm (r_3201)
   H2O + 1-phosphatidyl-1D-myo-inositol 4,5-bisphosphate (1-16:1, 2-16:1) → 2 H+ + phosphate + 1-phosphatidyl-1D-myo-inositol 4-phosphate (1-16:1, 2-16:1)  (cytoplasm)
   Genes: INP51 or INP52 or INP53
   Note: model.S(601,1875) curated (PR #222)

19. PI 4,5-P2 phosphatase (1-18:0, 2-16:1), cytoplasm (r_3202)
   H2O + 1-phosphatidyl-1D-myo-inositol 4,5-bisphosphate (1-18:0, 2-16:1) → 2 H+ + phosphate + 1-phosphatidyl-1D-myo-inositol 4-phosphate (1-18:0, 2-16:1)  (cytoplasm)
   Genes: INP51 or INP52 or INP53
   Note: model.S(601,1876) curated (PR #222)

20. PI 4,5-P2 phosphatase (1-18:1, 2-16:1), cytoplasm (r_3203)
   H2O + 1-phosphatidyl-1D-myo-inositol 4,5-bisphosphate (1-18:1, 2-16:1) → 2 H+ + phosphate + 1-phosphatidyl-1D-myo-inositol 4-phosphate (1-18:1, 2-16:1)  (cytoplasm)
   Genes: INP51 or INP52 or INP53
   Note: model.S(601,1877) curated (PR #222)

21. PI 4,5-P2 phosphatase (1-16:0, 2-18:1), cytoplasm (r_3204)
   H2O + 1-phosphatidyl-1D-myo-inositol 4,5-bisphosphate (1-16:0, 2-18:1) → 2 H+ + phosphate + 1-phosphatidyl-1D-myo-inositol 4-phosphate (1-16:0, 2-18:1)  (cytoplasm)
   Genes: INP51 or INP52 or INP53
   Note: model.S(601,1878) curated (PR #222)

22. PI 4,5-P2 phosphatase (1-16:1, 2-18:1), cytoplasm (r_3205)
   H2O + 1-phosphatidyl-1D-myo-inositol 4,5-bisphosphate (1-16:1, 2-18:1) → 2 H+ + phosphate + 1-phosphatidyl-1D-myo-inositol 4-phosphate (1-16:1, 2-18:1)  (cytoplasm)
   Genes: INP51 or INP52 or INP53
   Note: model.S(601,1879) curated (PR #222)

23. PI 4,5-P2 phosphatase (1-18:0, 2-18:1), cytoplasm (r_3206)
   H2O + 1-phosphatidyl-1D-myo-inositol 4,5-bisphosphate (1-18:0, 2-18:1) → 2 H+ + phosphate + 1-phosphatidyl-1D-myo-inositol 4-phosphate (1-18:0, 2-18:1)  (cytoplasm)
   Genes: INP51 or INP52 or INP53
   Note: model.S(601,1880) curated (PR #222)

24. PI 4,5-P2 phosphatase (1-18:1, 2-18:1), cytoplasm (r_3207)
   H2O + 1-phosphatidyl-1D-myo-inositol 4,5-bisphosphate (1-18:1, 2-18:1) → 2 H+ + phosphate + 1-phosphatidyl-1D-myo-inositol 4-phosphate (1-18:1, 2-18:1)  (cytoplasm)
   Genes: INP51 or INP52 or INP53
   Note: model.S(601,1881) curated (PR #222)